One subsystem of OptFlux repository model iJN746, a genome-scale metabolic model of Pseudomonas putida KT2440: 12 reactions and 11 genes.

reaction | equation | compartment | EC | gene rule | PMID
2-aceto-2-hydroxybutanoate synthase | 2-Oxobutanoate + H+ + Pyruvate → (S)-2-Aceto-2-hydroxybutanoate + CO2 | cytoplasm | 2.2.1.6 | PP_4679 and PP_4680 | -
ketol-acid reductoisomerase (2-Acetolactate) | (S)-2-Aceto-2-hydroxybutanoate + H+ + Nicotinamide adenine dinucleotide phosphate - reduced ⇌ (R)-2,3-Dihydroxy-3-methylpentanoate + Nicotinamide adenine dinucleotide phosphate | cytoplasm | 1.1.1.86 | PP_4678 | -
Dihydroxy-acid dehydratase (2,3-dihydroxy-3-methylpentanoate) | (R)-2,3-Dihydroxy-3-methylpentanoate → (S)-3-Methyl-2-oxopentanoate + H2O | cytoplasm | 4.2.1.9 | PP_5128 | -
Isoleucyl-tRNA synthetase | ATP + L-Isoleucine + tRNA(Ile) → AMP + L-Isoleucyl-tRNA(Ile) + Diphosphate | cytoplasm | 6.1.1.5 | PP_0603 | -
3-isopropylmalate dehydrogenase reversible | 3-Carboxy-2-hydroxy-4-methylpentanoate + Nicotinamide adenine dinucleotide ⇌ 3-Carboxy-4-methyl-2-oxopentanoate + H+ + Nicotinamide adenine dinucleotide - reduced | cytoplasm | - | PP_1988 | -
2-Oxo-4-methyl-3-carboxypentanoate decarboxylation | 3-Carboxy-4-methyl-2-oxopentanoate + H+ → 4-Methyl-2-oxopentanoate + CO2 | cytoplasm | 1.1.1.85 | - | -
3-isopropylmalate dehydratase | 3-Carboxy-2-hydroxy-4-methylpentanoate ⇌ 2-Isopropylmaleate + H2O | cytoplasm | 4.2.1.33 | PP_1985 and PP_1986 | -
2-isopropylmalate hydratase | 2-Isopropylmaleate + H2O ⇌ 3-Carboxy-3-hydroxy-4-methylpentanoate | cytoplasm | 4.2.1.33 | PP_1985 and PP_1986 | -
2-isopropylmalate synthase | 3-Methyl-2-oxobutanoate + Acetyl-CoA + H2O → 3-Carboxy-3-hydroxy-4-methylpentanoate + Coenzyme A + H+ | cytoplasm | 2.3.3.13 | PP_1025 | -
ketol-acid reductoisomerase (2,3-dihydroxy-3-methylbutanoate) | (R)-2,3-Dihydroxy-3-methylbutanoate + Nicotinamide adenine dinucleotide phosphate ⇌ (S)-2-Acetolactate + H+ + Nicotinamide adenine dinucleotide phosphate - reduced | cytoplasm | 1.1.1.383, 1.1.1.86 | PP_4678 | -
Leucyl-tRNA synthetase | ATP + L-Leucine + tRNA(Leu) → AMP + L-Leucyl-tRNA(Leu) + Diphosphate | cytoplasm | 6.1.1.4 | PP_4794 | -
Valyl-tRNA synthetase | ATP + tRNA(Val) + L-Valine → AMP + Diphosphate + L-Valyl-tRNA(Val) | cytoplasm | 6.1.1.9 | PP_0977 | -

Genes: PP_4679, PP_4680, PP_5128, PP_0603, PP_1988, PP_1985, PP_1986, PP_1025, PP_4678, PP_4794, PP_0977

Subsystem: Valine, Leucine, and Isoleucine Metabolism